Cardiolipin Biosynthesis CL(15:0/19:0/21:0/a-25:0) (SMP0662575)

Organism: Rattus norvegicus
Category: Metabolite Pathway / Metabolic
Propagated by homology from SMP0222059

Description
Cardiolipin (CL) is an important component of the inner mitochondrial membrane where it constitutes about 20% of the total lipid composition. It is essential for the optimal function of numerous enzymes that are involved in mitochondrial energy metabolism (Wikipedia). Cardiolipin biosynthesis occurs mainly in the mitochondria, but there also exists an alternative synthesis route for CDP-diacylglycerol that takes place in the endoplasmic reticulum. This second route may supplement this pathway. All membrane-localized enzymes are coloured dark green in the image. First, dihydroxyacetone phosphate (or glycerone phosphate) from glycolysis is used by the cytosolic enzyme glycerol-3-phosphate dehydrogenase [NAD(+)] to synthesize sn-glycerol 3-phosphate. Second, the mitochondrial outer membrane enzyme glycerol-3-phosphate acyltransferase esterifies an acyl-group to the sn-1 position of sn-glycerol 3-phosphate to form 1-acyl-sn-glycerol 3-phosphate (lysophosphatidic acid or LPA). Third, the enzyme 1-acyl-sn-glycerol-3-phosphate acyltransferase converts LPA into phosphatidic acid (PA or 1,2-diacyl-sn-glycerol 3-phosphate) by esterifying an acyl-group to the sn-2 position of the glycerol backbone. PA is then transferred to the inner mitochondrial membrane to continue cardiolipin synthesis. Fourth, magnesium-dependent phosphatidate cytidylyltransferase catalyzes the conversion of PA into CDP-diacylglycerol. Fifth, CDP-diacylglycerol--glycerol-3-phosphate 3-phosphatidyltransferase synthesizes phosphatidylglycerophosphate (PGP). Sixth, phosphatidylglycerophosphatase and protein-tyrosine phosphatase dephosphorylates PGP to form phosphatidylglycerol (PG). Last, cardiolipin synthase catalyzes the synthesis of cardiolipin by transferring a phosphatidyl group from a second CDP-diacylglycerol to PG. It requires a divalent metal cation cofactor.

References
PMID 15057822, PMID 22673903, PMID 15489334, PMID 15632090